# Cardiolipin Biosynthesis CL(13:0/i-18:0/21:0/a-21:0) (SMP0272857)

Organism: Mus musculus
Category: Metabolite Pathway / Metabolic

## Description
Cardiolipin (CL) is an important component of the inner mitochondrial membrane where it constitutes about 20% of the total lipid composition. It is essential for the optimal function of numerous enzymes that are involved in mitochondrial energy metabolism (Wikipedia). Cardiolipin biosynthesis occurs mainly in the mitochondria, but there also exists an alternative synthesis route for CDP-diacylglycerol that takes place in the endoplasmic reticulum. This second route may supplement this pathway. All membrane-localized enzymes are coloured dark green in the image. First, dihydroxyacetone phosphate (or glycerone phosphate) from glycolysis is used by the cytosolic enzyme glycerol-3-phosphate dehydrogenase [NAD(+)] to synthesize sn-glycerol 3-phosphate. Second, the mitochondrial outer membrane enzyme glycerol-3-phosphate acyltransferase esterifies an acyl-group to the sn-1 position of sn-glycerol 3-phosphate to form 1-acyl-sn-glycerol 3-phosphate (lysophosphatidic acid or LPA). Third, the enzyme 1-acyl-sn-glycerol-3-phosphate acyltransferase converts LPA into phosphatidic acid (PA or 1,2-diacyl-sn-glycerol 3-phosphate) by esterifying an acyl-group to the sn-2 position of the glycerol backbone. PA is then transferred to the inner mitochondrial membrane to continue cardiolipin synthesis. Fourth, magnesium-dependent phosphatidate cytidylyltransferase catalyzes the conversion of PA into CDP-diacylglycerol. Fifth, CDP-diacylglycerol--glycerol-3-phosphate 3-phosphatidyltransferase synthesizes phosphatidylglycerophosphate (PGP). Sixth, phosphatidylglycerophosphatase and protein-tyrosine phosphatase dephosphorylates PGP to form phosphatidylglycerol (PG). Last, cardiolipin synthase catalyzes the synthesis of cardiolipin by transferring a phosphatidyl group from a second CDP-diacylglycerol to PG. It requires a divalent metal cation cofactor.

## References
PMID 3027100, PMID 3755721, PMID 3015943, PMID 1721057, PMID 16682971, PMID 16141072